One subsystem of KBase model GCF_000264455.2, a genome-scale metabolic model of Tistrella mobilis KA081020-065: 8 reactions and 15 genes.
The model file names no subsystems; reactions are grouped by the subsystem or pathway that their identifiers have in BiGG, VMH, KEGG or MetaCyc, so a group may be only a fragment of its pathway.

1. phosphate:oxaloacetate carboxy-lyase (adding phosphate;phosphoenolpyruvate-forming), EC 4.1.1.31
   Phosphate + Oxaloacetate + H+ <-> H2O + CO2 + Phosphoenolpyruvate  (cytosol)
   Genes: TMO_RS02125
   KEGG R00345

2. ATP:pyruvate,phosphate phosphotransferase, EC 2.7.9.1
   ATP + Phosphate + Pyruvate <-> PPi + AMP + Phosphoenolpyruvate + 2 H+  (cytosol)
   Genes: TMO_RS08350 and TMO_RS25120 and TMO_RS27765
   KEGG R00206

3. (S)-lactaldehyde:NAD+ oxidoreductase, EC 1.2.1.-, 1.2.1.21, 1.2.1.22
   H2O + NAD + L-Lactaldehyde <-> NADH + 2 H+ + L-Lactate  (cytosol)
   Genes: TMO_RS22345
   KEGG R01446

4. (S)-Lactate:ferricytochrome-c 2-oxidoreductase, EC 1.1.2.3
   2 Cytochrome c3+ + L-Lactate <-> Pyruvate + 2 H+ + 2 Cytochrome c2+  (cytosol)
   Genes: TMO_RS02370
   KEGG R00196

5. Acetyl phosphate phosphohydrolase, EC 3.6.1.7
   H2O + Acetylphosphate -> Phosphate + Acetate + H+  (cytosol)
   Genes: TMO_RS13075
   KEGG R00317

6. (S)-Malate:NADP+ oxidoreductase(oxaloacetate-decarboxylating), EC 1.1.1.40
   NADP + L-Malate -> NADPH + CO2 + Pyruvate  (cytosol)
   Genes: TMO_RS13055 and TMO_RS17630
   KEGG R00216

7. (R)-S-Lactoylglutathione hydrolase, EC 3.1.2.6
   H2O + (R)-S-Lactoylglutathione -> GSH + H+ + D-Lactate  (cytosol)
   Genes: TMO_RS00775 and TMO_RS07865
   KEGG R01736

8. (R)-S-Lactoylglutathione methylglyoxal-lyase (isomerizing), EC 4.4.1.5
   (R)-S-Lactoylglutathione <-> GSH + 2-Oxopropanal  (cytosol)
   Genes: TMO_RS21800 and TMO_RS19830 and TMO_RS23325 and TMO_RS23865
   KEGG R02530

Genes: TMO_RS02125, TMO_RS02370, TMO_RS22345, TMO_RS08350, TMO_RS25120, TMO_RS27765, TMO_RS13075, TMO_RS13055, TMO_RS17630, TMO_RS00775, TMO_RS07865, TMO_RS21800, TMO_RS19830, TMO_RS23325, TMO_RS23865

Subsystem: Pyruvate metabolism